# Dioxin degradation - Streptomyces sp. CA-256286
KEGG pathway stcz00621
Organism: Streptomyces sp. CA-256286 (Prokaryotes > Bacteria > Actinomycetota > Streptomyces)
Genes are placed on KEGG's reference pathway by orthology. The organism may not use every step.
Only part of this genome's gene assignments is listed here.
Class: Metabolism > Xenobiotics biodegradation and metabolism

## Reactions
* 2-Hydroxymuconate <=> gamma-Oxalocrotonate (R03966, EC 5.3.2.6). Catalysed by 4-oxalocrotonate tautomerase: pptA (JHY03_24170).
